One subsystem of hl2_transposed_filled_constrained (YahyaFarooqi/AntiGEM), a genome-scale metabolic model of Bacillus subtilis subsp. subtilis str. 168: 4 reactions and 4 genes.
The model file names no subsystems; reactions are grouped by the subsystem or pathway that their identifiers have in BiGG, VMH, KEGG or MetaCyc, so a group may be only a fragment of its pathway.

1. Phosphoglycerate dehydrogenase, EC 1.1.1.95
   3-Phospho-D-glycerate + Nicotinamide adenine dinucleotide <-> 3-Phosphohydroxypyruvate + H+ + Nicotinamide adenine dinucleotide - reduced  (cytosol)
   Genes: serA [BSU23070]
   Rhea 12644, 12643; KEGG R01513; MetaNetX MNXR102527

2. Phosphoserine transaminase, EC 2.6.1.52
   3-Phosphohydroxypyruvate + L-Glutamate <-> 2-Oxoglutarate + O-Phospho-L-serine  (cytosol)
   Genes: serC [BSU10020]
   Rhea 14331, 14329; KEGG R04173; MetaNetX MNXR103225

3. Phosphoserine phosphatase (L-serine), EC 3.1.3.3
   H2O + O-Phospho-L-serine -> Phosphate + L-Serine  (cytosol)
   Genes: rsbX [BSU04740]
   Rhea 21208, 21211; KEGG R00582; MetaNetX MNXR103260

4. Glycine hydroxymethyltransferase, reversible, EC 2.1.2.1
   L-Serine + 5,6,7,8-Tetrahydrofolate <-> Glycine + H2O + 5,10-Methylenetetrahydrofolate  (cytosol)
   Genes: glyA [BSU36900]
   Rhea 15481, 15483; KEGG R00945; MetaNetX MNXR100142

Subsystem: Glycine and Serine Metabolism